One subsystem of SRR9220221.asm1 (Gibbons-Lab/2021_microbiome_course_data), a genome-scale metabolic model of an organism or community that the file does not name: 11 reactions and 4 genes.
The model file names no subsystems; reactions are grouped by the subsystem or pathway that their identifiers have in BiGG, VMH, KEGG or MetaCyc, so a group may be only a fragment of its pathway.

- H+ + 2 NADPH + 2 4 6 Trinitrotoluene -> 4 Hydroxylamino 2 6 dinitrotoluene + H2O + 2 NADP+ in the cytosol. TNT nitroreductase 4 Hydroxylamino 2 6 dinitrotoluene, encoded by k141_217_45.
- 4 Hydroxylamino 2 6 dinitrotoluene + 2 4 6 trinitrotoluene Meisenheimer dihydride complex -> N N bis 3 5 dinitrotolyl amine + H2O + Nitrite in the cytosol. 2 4 6 dinitrotoluene meisenheimer dihydrideTNT derived hydroxylamines condensation, spontaneous (no gene).
- N N bis 3 5 dinitrotolyl amine [cytosol] + H+ [periplasm] -> N N bis 3 5 dinitrotolyl amine [extracellular space] + H+ [cytosol]. N N bis 3 5 dinitrotolyl  amine extrusion pump, encoded by k141_162_18 and k141_227_18.
- H+ + 2 NADH + 2 4 6 Trinitrotoluene -> 4 Hydroxylamino 2 6 dinitrotoluene + H2O + 2 NAD+ in the cytosol. TNT nitroreductase 4 Hydroxylamino 2 6 dinitrotoluene, encoded by k141_144_4 or k141_217_45.
- H+ + 2 NADPH + 2 4 6 Trinitrotoluene -> 2 Hydroxylamino 4 6 dinitrotoluene + H2O + 2 NADP+ in the cytosol. TNT nitroreductase 2 Hydroxylamino 4 6 dinitrotoluene, encoded by k141_217_45.
- 2 Hydroxylamino 4 6 dinitrotoluene + 2 4 6 trinitrotoluene Meisenheimer dihydride complex -> N 2 methyl 3 5 dinitrophenyl 4 methyl 3 5 dinitroaniline + H2O + Nitrite in the cytosol. 2 4 6 dinitrotoluene meisenheimer dihydrideTNT derived hydroxylamines condensation, spontaneous (no gene).
- N 2 methyl 3 5 dinitrophenyl 4 methyl 3 5 dinitroaniline [cytosol] + H+ [periplasm] -> N 2 methyl 3 5 dinitrophenyl 4 methyl 3 5 dinitroaniline [extracellular space] + H+ [cytosol]. N  2 methyl 3 5 dinitrophenyl  4 methyl 3 5 dinitroaniline extrusion pump, encoded by k141_162_18 and k141_227_18.
- H+ + 2 NADH + 2 4 6 Trinitrotoluene -> 2 Hydroxylamino 4 6 dinitrotoluene + H2O + 2 NAD+ in the cytosol. TNT nitroreductase 2 Hydroxylamino 4 6 dinitrotoluene, encoded by k141_217_45.
- H+ + NADPH + 2 2 4 6 Trinitrotoluene -> NADP+ + 2 2 4 6 Trinitrotoluene Meisenheimer monohydride complex in the cytosol. TNT nitroreductase Meisenheimer monohydride complex forming, encoded by k141_217_45.
- H+ + NADPH + 2 2 4 6 Trinitrotoluene Meisenheimer monohydride complex -> NADP+ + 2 2 4 6 trinitrotoluene Meisenheimer dihydride complex in the cytosol. TNT nitroreductase Meisenheimer dihydride complex forming, encoded by k141_217_45.
- H+ [periplasm] + 2 4 6 Trinitrotoluene [cytosol] -> H+ [cytosol] + 2 4 6 Trinitrotoluene [extracellular space]. 2 4 6 trinitrotoluene extrusion pump, encoded by k141_162_18 and k141_227_18.

Subsystem: Xenobiotic tolerance